Peptidoglycan biosynthesis - Helicobacter pylori OK113
KEGG pathway hpyo00550
Organism: Helicobacter pylori OK113 (Prokaryotes > Bacteria > Campylobacterota > Helicobacter)
The steps and any description are KEGG's general ones. This genome's genes are matched to them by orthology.
Class: Metabolism > Glycan biosynthesis and metabolism

Peptidoglycan is a macromolecule made of long aminosugar strands cross-linked by short peptides. It forms the cell wall in bacteria surrounding the cytoplasmic membrane. The glycan strands are typically comprised of repeating N-acetylglucosamine (GlcNAc) and N-acetylmuramic acid (MurNAc) disaccharides. Each MurNAc is linked to a peptide of three to five amino acid residues. Disaccharide subunits are first assembled on the cytoplasmic side of the bacterial membrane on a polyisoprenoid anchor (lipid I and II). Polymerization of disaccharide subunits by transglycosylases and cross-linking of glycan strands by transpeptidases occur on the other side of the membrane. Bacterial cell wall biosynthesis inhibitors form a major class of antibiotics.

Reactions:
  UDP-N-acetyl-alpha-D-glucosamine => UDP-N-acetyl-3-(1-carboxyvinyl)-D-glucosamine. Phosphoenolpyruvate + UDP-N-acetyl-alpha-D-glucosamine <=> UDP-N-acetyl-3-(1-carboxyvinyl)-D-glucosamine + Orthophosphate (R00660, EC 2.5.1.7). Catalysed by UDP-N-acetylglucosamine 1-carboxyvinyltransferase: murA (HPOK113_0662).
  UDP-N-acetyl-3-(1-carboxyvinyl)-D-glucosamine => UDP-N-acetylmuramate. UDP-N-acetylmuramate + NAD+ <=> UDP-N-acetyl-3-(1-carboxyvinyl)-D-glucosamine + NADH + H+ (R03191, EC 1.3.1.98). Catalysed by UDP-N-acetylmuramate dehydrogenase: murB (HPOK113_1333).
  UDP-N-acetylmuramate => UDP-N-acetylmuramoyl-L-alanine. ATP + UDP-N-acetylmuramate + L-Alanine <=> ADP + Orthophosphate + UDP-N-acetylmuramoyl-L-alanine (R03193, EC 6.3.2.8). Catalysed by UDP-N-acetylmuramate--alanine ligase: murC (HPOK113_0639).
  UDP-N-acetylmuramoyl-L-alanine => UDP-N-acetylmuramoyl-L-alanyl-D-glutamate. ATP + UDP-N-acetylmuramoyl-L-alanine + D-Glutamate <=> ADP + Orthophosphate + UDP-N-acetylmuramoyl-L-alanyl-D-glutamate (R02783, EC 6.3.2.9). Catalysed by UDP-N-acetylmuramoylalanine--D-glutamate ligase: murD (HPOK113_0478).
  UDP-N-acetylmuramoyl-L-alanyl-gamma-D-glutamyl-L-lysine + D-Alanyl-D-alanine => UDPMurNAc(oyl-L-Ala-D-gamma-Glu-L-Lys-D-Ala-D-Ala). ATP + UDP-N-acetylmuramoyl-L-alanyl-gamma-D-glutamyl-L-lysine + D-Alanyl-D-alanine <=> ADP + Orthophosphate + UDPMurNAc(oyl-L-Ala-D-gamma-Glu-L-Lys-D-Ala-D-Ala) (R04573, EC 6.3.2.10). Catalysed by UDP-N-acetylmuramoyl-tripeptide--D-alanyl-D-alanine ligase: murF (HPOK113_0748).
  UDPMurNAc(oyl-L-Ala-D-gamma-Glu-L-Lys-D-Ala-D-Ala) + di-trans,poly-cis-Undecaprenyl phosphate => MurAc(oyl-L-Ala-D-gamma-Glu-L-Lys-D-Ala-D-Ala)-diphospho-undecaprenol. UDPMurNAc(oyl-L-Ala-D-gamma-Glu-L-Lys-D-Ala-D-Ala) + di-trans,poly-cis-Undecaprenyl phosphate <=> UMP + MurAc(oyl-L-Ala-D-gamma-Glu-L-Lys-D-Ala-D-Ala)-diphospho-undecaprenol (R05629, EC 2.7.8.13). Catalysed by phospho-N-acetylmuramoyl-pentapeptide-transferase: mraY (HPOK113_0477).
  MurAc(oyl-L-Ala-D-gamma-Glu-L-Lys-D-Ala-D-Ala)-diphospho-undecaprenol => Undecaprenyl-diphospho-N-acetylmuramoyl-(N-acetylglucosamine)-L-alanyl-gamma-D-glutamyl-L-lysyl-D-alanyl-D-alanine. MurAc(oyl-L-Ala-D-gamma-Glu-L-Lys-D-Ala-D-Ala)-diphospho-undecaprenol + UDP-N-acetyl-alpha-D-glucosamine <=> Undecaprenyl-diphospho-N-acetylmuramoyl-(N-acetylglucosamine)-L-alanyl-gamma-D-glutamyl-L-lysyl-D-alanyl-D-alanine + UDP (R05662, EC 2.4.1.227). Catalysed by UDP-N-acetylglucosamine--N-acetylmuramyl-(pentapeptide) pyrophosphoryl-undecaprenol N-acetylglucosamine transferase: murG (HPOK113_1115).
  UDP-N-acetylmuramoyl-L-alanyl-D-glutamate => UDP-N-acetylmuramoyl-L-alanyl-gamma-D-glutamyl-meso-2,6-diaminopimelate. ATP + UDP-N-acetylmuramoyl-L-alanyl-D-glutamate + meso-2,6-Diaminoheptanedioate <=> ADP + Orthophosphate + UDP-N-acetylmuramoyl-L-alanyl-gamma-D-glutamyl-meso-2,6-diaminopimelate (R02788, EC 6.3.2.13). Catalysed by UDP-N-acetylmuramoyl-L-alanyl-D-glutamate--2,6-diaminopimelate ligase: murE (HPOK113_1407).
  UDP-N-acetylmuramoyl-L-alanyl-gamma-D-glutamyl-meso-2,6-diaminopimelate + D-Alanyl-D-alanine => UDP-N-acetylmuramoyl-L-alanyl-D-glutamyl-6-carboxy-L-lysyl-D-alanyl-D-alanine. ATP + UDP-N-acetylmuramoyl-L-alanyl-gamma-D-glutamyl-meso-2,6-diaminopimelate + D-Alanyl-D-alanine <=> ADP + Orthophosphate + UDP-N-acetylmuramoyl-L-alanyl-D-glutamyl-6-carboxy-L-lysyl-D-alanyl-D-alanine (R04617, EC 6.3.2.10). Catalysed by UDP-N-acetylmuramoyl-tripeptide--D-alanyl-D-alanine ligase: murF.
  UDP-N-acetylmuramoyl-L-alanyl-D-glutamyl-6-carboxy-L-lysyl-D-alanyl-D-alanine + di-trans,poly-cis-Undecaprenyl phosphate => Undecaprenyl-diphospho-N-acetylmuramoyl-L-alanyl-D-glutamyl-meso-2,6-diaminopimeloyl-D-alanyl-D-alanine. UDP-N-acetylmuramoyl-L-alanyl-D-glutamyl-6-carboxy-L-lysyl-D-alanyl-D-alanine + di-trans,poly-cis-Undecaprenyl phosphate <=> UMP + Undecaprenyl-diphospho-N-acetylmuramoyl-L-alanyl-D-glutamyl-meso-2,6-diaminopimeloyl-D-alanyl-D-alanine (R05630, EC 2.7.8.13). Catalysed by phospho-N-acetylmuramoyl-pentapeptide-transferase: mraY.
  Undecaprenyl-diphospho-N-acetylmuramoyl-L-alanyl-D-glutamyl-meso-2,6-diaminopimeloyl-D-alanyl-D-alanine => Undecaprenyl-diphospho-N-acetylmuramoyl-(N-acetylglucosamine)-L-alanyl-D-glutamyl-meso-2,6-diaminopimeloyl-D-alanyl-D-alanine. Undecaprenyl-diphospho-N-acetylmuramoyl-L-alanyl-D-glutamyl-meso-2,6-diaminopimeloyl-D-alanyl-D-alanine + UDP-N-acetyl-alpha-D-glucosamine <=> Undecaprenyl-diphospho-N-acetylmuramoyl-(N-acetylglucosamine)-L-alanyl-D-glutamyl-meso-2,6-diaminopimeloyl-D-alanyl-D-alanine + UDP (R05032, EC 2.4.1.227). Catalysed by UDP-N-acetylglucosamine--N-acetylmuramyl-(pentapeptide) pyrophosphoryl-undecaprenol N-acetylglucosamine transferase: murG.
  UDP-N-acetyl-3-(1-carboxyvinyl)-D-glucosamine => UDP-N-acetylmuramate. UDP-N-acetylmuramate + NADP+ <=> UDP-N-acetyl-3-(1-carboxyvinyl)-D-glucosamine + NADPH + H+ (R03192, EC 1.3.1.98). Catalysed by UDP-N-acetylmuramate dehydrogenase: murB.
  D-Alanine <=> D-Alanyl-D-alanine. ATP + 2 D-Alanine <=> ADP + Orthophosphate + D-Alanyl-D-alanine (R01150, EC 6.3.2.4). Catalysed by D-alanine-D-alanine ligase: ddl (HPOK113_0746).
  trans,trans-Farnesyl diphosphate => di-trans,poly-cis-Undecaprenyl diphosphate. trans,trans-Farnesyl diphosphate + 8 Isopentenyl diphosphate <=> di-trans,poly-cis-Undecaprenyl diphosphate + 8 Diphosphate (R06447, EC 2.5.1.31). Catalysed by undecaprenyl diphosphate synthase: HPOK113_1177.

Other genes on the map:
  pbp-1a (HPOK113_0614): penicillin-binding protein 1A [K05366; EC 2.4.99.28, 3.4.16.4]
  ftsW (HPOK113_1496): putative rod shape-determining protein [K03588; EC 2.4.99.28]
  ftsW_1 (HPOK113_0751): putative rod shape-determining protein [K05837; EC 2.4.99.28]
  pbp2 (HPOK113_1500): penicillin-binding protein 2 [K05515; EC 3.4.16.4]
  ftsI (HPOK113_1492): cell division protein [K03587; EC 3.4.16.4]
